# Glycine, serine and threonine metabolism - Mycoplasmopsis bovis PG45
KEGG pathway mbv00260
Organism: Mycoplasmopsis bovis PG45 (Prokaryotes > Bacteria > Mycoplasmatota > Mycoplasmopsis)
Projected from a reference pathway through KEGG orthologs, so not all of it need apply to this organism.
Class: Metabolism > Amino acid metabolism

[Reactions]
Glycine <=> L-Serine. 5,10-Methylenetetrahydrofolate + Glycine + H2O <=> Tetrahydrofolate + L-Serine (R00945, EC 2.1.2.1). Catalysed by glycine hydroxymethyltransferase: glyA (MBOVPG45_0079).
Dihydrolipoylprotein => Lipoylprotein. Dihydrolipoylprotein + NAD+ <=> Lipoylprotein + NADH + H+ (R03815, EC 1.8.1.4). Catalysed by dihydrolipoyl dehydrogenase: pdhD (MBOVPG45_0108).
2-Phospho-D-glycerate <=> 3-Phospho-D-glycerate (R01518, EC 5.4.2.12). Catalysed by 2,3-bisphosphoglycerate-independent phosphoglycerate mutase: gpmI (MBOVPG45_0788).
